Path2Models BMID000000140601: Nitrotoluene degradation
Organism: Thermodesulfobium narugense DSM 14796
2 reactions and 9 genes.
The model assigns no subsystems; reactions are grouped by the KEGG pathway of their KEGG reaction, so a group may be only a fragment of its pathway. Arrows are two-way because the pipeline did not curate directions.

1. R08035, EC 1.8.99.3
   2,4,6-triaminotoluene <=> 2,4-Diamino-6-hydroxylaminotoluene  (intracellular)
   Genes: Thena_1366 or Thena_1367

2. R08034, EC 1.12.7.2, 1.12.99.6, 1.2.7.1, 1.2.7.4, 1.2.99.2, 2.1.1.245
   2,4-Diamino-6-nitrotoluene <=> 2,4-Diamino-6-hydroxylaminotoluene  (intracellular)
   Genes: Thena_0492 or Thena_0493 or Thena_0494 or Thena_0495 or Thena_0036 or Thena_0336 or Thena_0337